Model Exported from COBRA Toolbox (kelseymbLAB/Chang-Lab-Protocols): Purine and Pyrimidine Biosynthesis
Organism: an organism or community that the file does not name
20 reactions and 16 genes.

1. Adenylosuccinate synthase, EC 6.3.4.4
   GTP + L-Aspartate + IMP -> Phosphate + GDP + 2 H+ + N6-(1,2-Dicarboxyethyl)-AMP  (cytosol)
   Genes: A0A7S7FLW4
   Rhea 15753, 15754; KEGG R01135; MetaNetX MNXR95495

2. Adenylsuccinate lyase, EC 4.3.2.2
   N6-(1,2-Dicarboxyethyl)-AMP -> AMP + Fumarate  (cytosol)
   Genes: A0A7S7JGE4
   Rhea 16853, 16854; KEGG R01083; MetaNetX MNXR95493

3. Adenylosuccinate lyase, EC 4.3.2.2
   (S)-2-5-Amino-1-(5-phospho-D-ribosyl)imidazole-4-carboxamidosuccinate <-> Fumarate + 5-Amino-1-(5-Phospho-D-ribosyl)imidazole-4-carboxamide  (cytosol)
   Genes: A0A7S7JGE4
   Rhea 23920, 23921; KEGG R04559; MetaNetX MNXR108966

4. Phosphoribosylaminoimidazolecarboxamide formyltransferase, EC 2.1.2.3
   10-Formyltetrahydrofolate + 5-Amino-1-(5-Phospho-D-ribosyl)imidazole-4-carboxamide <-> 5,6,7,8-Tetrahydrofolate + 5-Formamido-1-(5-phospho-D-ribosyl)imidazole-4-carboxamide  (cytosol)
   Genes: A0A7S7JH44 or C7TCL3
   Rhea 22192, 22193; KEGG R04560; MetaNetX MNXR95639

5. IMP cyclohydrolase, EC 2.1.2.3, 3.5.4.10
   H2O + IMP <-> 5-Formamido-1-(5-phospho-D-ribosyl)imidazole-4-carboxamide  (cytosol)
   Rhea 18445, 18446; KEGG R01127; MetaNetX MNXR100783

6. Adenine phosphoribosyltransferase, EC 2.4.2.7
   Diphosphate + 5-Amino-1-(5-Phospho-D-ribosyl)imidazole-4-carboxamide <-> 5-Phospho-alpha-D-ribose 1-diphosphate + 5 Amino 4 imidazolecarboxyamide  (cytosol)
   Genes: A0A7S7FQ70
   Rhea 31135, 31136; KEGG R04378; MetaNetX MNXR95483

7. Glutamine phosphoribosyldiphosphate amidotransferase, EC 2.4.2.14
   H2O + L-Glutamine + 5-Phospho-alpha-D-ribose 1-diphosphate -> Diphosphate + L-Glutamate + 5-Phospho-beta-D-ribosylamine  (cytosol)
   Genes: A0A7S7FPN4
   Rhea 14905, 14906; KEGG R01072; MetaNetX MNXR100287

8. Phosphoribosylglycinamide synthase, EC 6.3.4.13
   ATP + Glycine + 5-Phospho-beta-D-ribosylamine -> ADP + Phosphate + H+ + N1-(5-Phospho-D-ribosyl)glycinamide  (cytosol)
   Genes: A0A7S7FPP2
   Rhea 17453, 17454; KEGG R04144; MetaNetX MNXR103139

9. Phosphoribosylglycinamide formyltransferase, EC 2.1.2.2
   10-Formyltetrahydrofolate + N1-(5-Phospho-D-ribosyl)glycinamide -> H+ + 5,6,7,8-Tetrahydrofolate + N2-Formyl-N1-(5-phospho-D-ribosyl)glycinamide  (cytosol)
   Genes: A0A7S7FPN4
   Rhea 15053, 15054; KEGG R04325; MetaNetX MNXR99623

10. Fumarate dependent DHORD, EC 1.3.98.1
   Fumarate + (S)-Dihydroorotate -> Succinate + Orotate  (cytosol)
   Genes: A0A7S7JGL9
   Rhea 30059, 30060; KEGG R01867; MetaNetX MNXR97425

11. Aspartate carbamoyltransferase, EC 2.1.3.2
   L-Aspartate + Carbamoyl phosphate -> Phosphate + H+ + N-Carbamoyl-L-aspartate  (cytosol)
   Genes: A0A7S7JGA5
   Rhea 20013, 20014; KEGG R01397; MetaNetX MNXR96080

12. Dihydroorotase, EC 3.5.2.3
   H2O + (S)-Dihydroorotate <-> H+ + N-Carbamoyl-L-aspartate  (cytosol)
   Genes: A0A7S7JH91
   Rhea 24296, 24297; KEGG R01993; MetaNetX MNXR97428

13. Orotidine-5'-phosphate decarboxylase, EC 4.1.1.23
   H+ + Orotidine 5-phosphate -> CO2 + UMP  (cytosol)
   Genes: A0A7S7FP28
   Rhea 11596, 11597; KEGG R00965; MetaNetX MNXR102190

14. Phosphoribosylaminoimidazole carboxylase, EC 6.3.4.18
   ATP + Bicarbonate + 5-amino-1-(5-phospho-D-ribosyl)imidazole -> ADP + Phosphate + H+ + 5-phosphoribosyl-5-carboxyaminoimidazole  (cytosol)
   Genes: A0A7S7JH44 or C7TCL3
   Rhea 19317, 19318; KEGG R07404; MetaNetX MNXR95644

15. Phosphoribosylaminoimidazole carboxylase (mutase rxn), EC 5.4.99.18
   5-phosphoribosyl-5-carboxyaminoimidazole -> 5-amino-1-(5-phospho-D-ribosyl)imidazole-4-carboxylate  (cytosol)
   Genes: A0A7S7FPP8
   Rhea 13193, 13194; KEGG R07405; MetaNetX MNXR95645

16. Phosphoribosylaminoimidazolesuccinocarboxamide synthase, EC 6.3.2.6
   ATP + L-Aspartate + 5-amino-1-(5-phospho-D-ribosyl)imidazole-4-carboxylate -> ADP + Phosphate + H+ + (S)-2-5-Amino-1-(5-phospho-D-ribosyl)imidazole-4-carboxamidosuccinate  (cytosol)
   Genes: C7TDL4
   Rhea 22628, 22629; KEGG R04591; MetaNetX MNXR108987

17. Deoxyadenylate kinase
   ATP + AMP <-> 2 ADP  (cytosol)
   Genes: A0A7S7JI47

18. Thymidine + Adenine <=> Deoxyadenosine + Thymine
   Adenine + Thymidine <-> Thymine + Deoxyadenosine  (cytosol)
   Genes: A0A7S7JH44 or C7TCL3
   KEGG R02806

19. IMP dehydrogenase, EC 1.1.1.205
   H2O + NAD+ + IMP <-> NADH + H+ + Xanthosine 5-phosphate  (cytosol)
   Genes: A0A7S7FMW0
   Rhea 11708, 11709; KEGG R01130; MetaNetX MNXR100830
   Note: gene identified during unblocking of nucleotide synthesis

20. GMP synthase, EC 6.3.5.2
   ATP + Ammonium + Xanthosine 5-phosphate <-> Diphosphate + AMP + 2 H+ + GMP  (cytosol)
   Genes: A0A7S7FQV2
   Rhea 18301, 18302; KEGG R01230; MetaNetX MNXR100383
   Note: gene identified during dm57 curation